Pyruvate metabolism in Enterococcus faecalis
Subsystem of Enterococcus faecalis (RamanLab/Metabolic-Modelling-of-the-ISS-Microbiome), a genome-scale metabolic model of Enterococcus faecalis. It holds 8 reactions and 11 genes.
The model file names no subsystems; reactions are grouped by the subsystem or pathway that their identifiers have in BiGG, VMH, KEGG or MetaCyc, so a group may be only a fragment of its pathway.

1. oxaloacetate carboxy-lyase (pyruvate-forming) (rxn00162_c0), EC 1.1.1.38, 4.1.1.3, 1.1.1.40, 4.1.1.112
   Oxaloacetate + H+ → CO2 + Pyruvate  (cytosol)
   Genes: EA81_RS12425 or EA81_RS12465 or EA81_RS12460 or EA81_RS12420

2. ATP:pyruvate,phosphate phosphotransferase (rxn00151_c0), EC 2.7.9.1
   ATP + Phosphate + Pyruvate → PPi + AMP + Phosphoenolpyruvate + 2 H+  (cytosol)
   Genes: EA81_RS03065

3. Acetyl-CoA:formate C-acetyltransferase (rxn00157_c0), EC 2.3.1.54
   CoA + Pyruvate → Acetyl-CoA + Formate  (cytosol)
   Genes: EA81_RS06065

4. (S)-Malate:NADP+ oxidoreductase(oxaloacetate-decarboxylating) (rxn00161_c0), EC 1.1.1.40
   NADP + L-Malate → NADPH + CO2 + Pyruvate  (cytosol)
   Genes: EA81_RS04335

5. (S)-lactaldehyde:NAD+ oxidoreductase (rxn01053_c0), EC 1.2.1.21, 1.2.1.-, 1.2.1.22
   H2O + NAD + L-Lactaldehyde ⇌ NADH + 2 H+ + L-Lactate  (cytosol)
   Genes: EA81_RS13475

6. Acetyl phosphate phosphohydrolase (rxn00227_c0), EC 3.6.1.7
   H2O + Acetylphosphate → Phosphate + Acetate + H+  (cytosol)
   Genes: EA81_RS08490

7. (R)-S-Lactoylglutathione hydrolase (rxn01274_c0), EC 3.1.2.6
   H2O + (R)-S-Lactoylglutathione → GSH + H+ + D-Lactate  (cytosol)
   Genes: EA81_RS08630

8. (R)-S-Lactoylglutathione methylglyoxal-lyase (isomerizing) (rxn01834_c0), EC 4.4.1.5
   (R)-S-Lactoylglutathione ⇌ GSH + 2-Oxopropanal  (cytosol)
   Genes: EA81_RS04005

Genes: EA81_RS12425, EA81_RS12465, EA81_RS12460, EA81_RS12420, EA81_RS03065, EA81_RS04335, EA81_RS06065, EA81_RS13475, EA81_RS08490, EA81_RS08630, EA81_RS04005